Phosphatidylethanolamine Biosynthesis PE(18:2(9Z,12Z)/18:0) (SMP0131397, PW133065)

Organism: Mus musculus
Category: Metabolite Pathway / Metabolic
Propagated by homology from PW016164

Reactions among these elements:
1. Ethanolamine + Adenosine triphosphate => O-Phosphoethanolamine + Adenosine diphosphate + Hydrogen Ion; catalysed by Choline/ethanolamine kinase (Chka)
2. Cytidine triphosphate + O-Phosphoethanolamine => Pyrophosphate + CDP-ethanolamine; catalysed by Ethanolamine-phosphate cytidylyltransferase (Pcyt2)
3. CDP-ethanolamine + DG(18:2(9Z,12Z)/18:0/0:0) => Cytidine monophosphate + PE(18:2(9Z,12Z)/18:0); catalysed by Choline/ethanolaminephosphotransferase
4. PC(18:2(9Z,12Z)/18:0) + L-Serine => Choline + PS(18:2(9Z,12Z)/18:0); catalysed by Phosphatidylserine synthase
5. PS(18:2(9Z,12Z)/18:0) => PE(18:2(9Z,12Z)/18:0) + Carbon dioxide; catalysed by Phosphatidylserine decarboxylase

Proteins:
Ethanolamine-phosphate cytidylyltransferase (Pcyt2, Q922E4)

Metabolites:
Adenosine diphosphate; Adenosine triphosphate; Carbon dioxide; CDP-ethanolamine; Choline; Cytidine monophosphate; Cytidine triphosphate; DG(18:2(9Z,12Z)/18:0/0:0); Ethanolamine; Hydrogen Ion; L-Serine; O-Phosphoethanolamine; PC(18:2(9Z,12Z)/18:0); PE(18:2(9Z,12Z)/18:0); Phosphatidylcholine; PS(18:2(9Z,12Z)/18:0); Pyrophosphate

Description:
Phosphatidylethanolamines (PE) are a class of phospholipids that incorporate a phosphoric acid headgroup into a diacylglycerol backbone. They are the second most abundant phospholipid in eukaryotic cell membranes, and contrary to phosphatidylcholine, it is concentrated with phosphatidylserine in the cell membrane's inner leaflet. In Homo sapiens, there exist two phosphatidylethanolamine biosynthesis pathways. In the visualization, all enzymes that are dark green in colour are membrane-localized. The first pathway synthesizes phosphatidylethanolamine from ethanolamine via the Kennedy pathway. First, the cytosol-localized enzyme choline/ethanolamine kinase catalyzes the conversion of choline into phosphocholine. Second, choline-phosphate cytidylyltransferase, localized to the endoplasmic reticulum membrane, catalyzes the conversion of phosphocholine to CDP-choline. Last, choline/ethanolaminephosphotransferase catalyzes phosphatidylcholine biosynthesis from CDP-choline. It requires either magnesium or manganese ions as cofactors. Phosphatidylethanolamine is also synthesized from phosphatidylserine at the mitochondrial inner membrane by phosphatidylserine decarboxylase. Phosphatidylserine, itself, is synthesized using a base-exchange reaction with phosphatidylcholine. This reaction is catalyzed by phosphatidylserine synthase which is located in the endoplasmic reticulum membrane.

References:
PMID 9714798, PMID 10706593, PMID 19468303, PMID 15489334, PMID 21183079, PMID 9516423